Cardiolipin Biosynthesis CL(18:1(9Z)/18:4(6Z,9Z,12Z,15Z)/20:5(5Z,8Z,11Z,14Z,17Z)/20:5(5Z,8Z,11Z,14Z,17Z)) (SMP0653591)

Organism: Rattus norvegicus
Category: Metabolite Pathway / Metabolic

Description:
Cardiolipin (CL) is an important component of the inner mitochondrial membrane where it constitutes about 20% of the total lipid composition. It is essential for the optimal function of numerous enzymes that are involved in mitochondrial energy metabolism (Wikipedia). Cardiolipin biosynthesis occurs mainly in the mitochondria, but there also exists an alternative synthesis route for CDP-diacylglycerol that takes place in the endoplasmic reticulum. This second route may supplement this pathway. All membrane-localized enzymes are coloured dark green in the image. First, dihydroxyacetone phosphate (or glycerone phosphate) from glycolysis is used by the cytosolic enzyme glycerol-3-phosphate dehydrogenase [NAD(+)] to synthesize sn-glycerol 3-phosphate. Second, the mitochondrial outer membrane enzyme glycerol-3-phosphate acyltransferase esterifies an acyl-group to the sn-1 position of sn-glycerol 3-phosphate to form 1-acyl-sn-glycerol 3-phosphate (lysophosphatidic acid or LPA). Third, the enzyme 1-acyl-sn-glycerol-3-phosphate acyltransferase converts LPA into phosphatidic acid (PA or 1,2-diacyl-sn-glycerol 3-phosphate) by esterifying an acyl-group to the sn-2 position of the glycerol backbone. PA is then transferred to the inner mitochondrial membrane to continue cardiolipin synthesis. Fourth, magnesium-dependent phosphatidate cytidylyltransferase catalyzes the conversion of PA into CDP-diacylglycerol. Fifth, CDP-diacylglycerol--glycerol-3-phosphate 3-phosphatidyltransferase synthesizes phosphatidylglycerophosphate (PGP). Sixth, phosphatidylglycerophosphatase and protein-tyrosine phosphatase dephosphorylates PGP to form phosphatidylglycerol (PG). Last, cardiolipin synthase catalyzes the synthesis of cardiolipin by transferring a phosphatidyl group from a second CDP-diacylglycerol to PG. It requires a divalent metal cation cofactor.

References:
PMID 15057822, PMID 22673903, PMID 15489334, PMID 15632090